AGORA2 Staphylococcus aureus M1188: Glycolysis/gluconeogenesis
Organism: Staphylococcus aureus M1188
33 reactions and 33 genes.

reaction | equation | compartment | EC | gene rule | PMID
6PHBG: 6-phospho-beta-glucosidase | H2O + Salicin 6-phosphate -> 2-(Hydroxymethyl)phenol + D-Glucose 6-phosphate | cytosol | 3.2.1.86 | U71_RS16445 | -
G6PI: alpha-D-Glucose 6-phosphate ketol-isomerase | D-Glucose 6-phosphate <-> beta-D-glucose 6-phosphate | cytosol | 5.3.1.9 | U71_RS06195 | -
G6PI3: beta-D-Glucose 6-phosphate ketol-isomerase | beta-D-glucose 6-phosphate <-> D-Fructose 6-phosphate | cytosol | 5.3.1.9 | U71_RS06195 | -
PFK: Phosphofructokinase | ATP + D-Fructose 6-phosphate -> ADP + D-Fructose 1,6-bisphosphate + H+ | cytosol | 2.7.1.11 | 1158473.3.1223_22.peg | -
FBA: Fructose-Bisphosphate Aldolase | D-Fructose 1,6-bisphosphate <-> Dihydroxyacetone phosphate + Glyceraldehyde 3-phosphate | cytosol | 4.1.2.13 | 1158473.3.1628_5.peg or 1158473.3.2102_4.peg | -
TPI: Triose-Phosphate Isomerase | Dihydroxyacetone phosphate <-> Glyceraldehyde 3-phosphate | cytosol | 5.3.1.1 | 1158473.3.255_45.peg | -
GAPD: Glyceraldehyde-3-Phosphate Dehydrogenase | Glyceraldehyde 3-phosphate + NAD+ + phosphate <-> 3-Phospho-D-glyceroyl phosphate + H+ + NADH | cytosol | 1.2.1.12, 1.2.1.59 | - | -
ACYP: Acylphosphatase | 3-Phospho-D-glyceroyl phosphate + H2O -> 3-Phospho-D-glycerate + H+ + phosphate | cytosol | 3.6.1.7 | U71_RS08390 | -
PGK: Phosphoglycerate Kinase | 3-Phospho-D-glycerate + ATP <-> 3-Phospho-D-glyceroyl phosphate + ADP | cytosol | 2.7.2.3 | 1158473.3.254_30.peg | -
GAPD_NADP: D-Glyceraldehyde-3-phosphate:NADP+ oxidoreductase(phosphorylating) | Glyceraldehyde 3-phosphate + NADP+ + phosphate <-> 3-Phospho-D-glyceroyl phosphate + H+ + NADPH | cytosol | 1.2.1.13, 1.2.1.59 | 1158473.3.1212_15.peg or 1158473.3.1443_12.peg | -
PGM: Phosphoglycerate Mutase | D-Glycerate 2-phosphate <-> 3-Phospho-D-glycerate | cytosol | 5.4.2.1, 5.4.2.11, 5.4.2.12 | 1158473.3.1916_33.peg or 1158473.3.256_34.peg | -
FBP: Fructose-Bisphosphatase | D-Fructose 1,6-bisphosphate + H2O -> D-Fructose 6-phosphate + phosphate | cytosol | 3.1.3.11 | 1158473.3.2010_9.peg | -
PGI: Glucose-6-Phosphate Isomerase | D-Glucose 6-phosphate <-> D-Fructose 6-phosphate | cytosol | 5.3.1.9 | 1158473.3.416_27.peg | -
PGMT: Phosphoglucomutase | D-Glucose 1-phosphate <-> D-Glucose 6-phosphate | cytosol | 5.4.2.2, 5.4.2.5, 5.4.2.8 | - | -
6PHBG2: Salicin 6 phosphate glucohydrolase | H2O + Salicin 6-phosphate -> 2-(Hydroxymethyl)phenol + beta-D-glucose 6-phosphate | cytosol | 3.2.1.86 | U71_RS16445 | -
AB6PGH: Arbutin 6-phosphate glucohydrolase | Arbutin 6-phosphate + H2O -> D-Glucose 6-phosphate + Hydroquinone | cytosol | 3.2.1.86 | U71_RS16445 | -
AB6PGH2: Arbutin 6-phosphate glucohydrolase | Arbutin 6-phosphate + H2O -> beta-D-glucose 6-phosphate + Hydroquinone | cytosol | 3.2.1.86 | U71_RS16445 | -
ALCD2x: alcohol dehydrogenase (ethanol) | Ethanol + NAD+ <-> Acetaldehyde + H+ + NADH | cytosol | 1.1.1.1, 1.1.1.71 | U71_RS15870 or U71_RS04540 | -
ALDD2x: Aldehyde Dehydrogenase (Acetaldehyde, NAD) | Acetaldehyde + H2O + NAD+ -> Acetate + 2 H+ + NADH | cytosol | 1.2.1.3, 1.2.1.5 | U71_RS12290 or U71_RS11405 | -
ACS: Acetyl Coenzyme A Synthetase | Acetate + ATP + CoA -> Acetyl-CoA + AMP + Diphosphate | cytosol | 6.2.1.1 | U71_RS10300 | -
PDHbr: pyruvate dehydrogenase (dihydrolipoamide) reversible | S-Acetyldihydrolipoamide + CoA <-> Acetyl-CoA + dihydrolipoamide | cytosol | 2.3.1.12 | U71_RS06845 | -
PDHc: pyruvate dehydrogenase (dihydrolipoamide dehydrogenase) | dihydrolipoamide + NAD+ -> H+ + lipoamide + NADH | cytosol | 1.8.1.4 | U71_RS09245 or U71_RS06850 or U71_RS04485 | -
THMPPC: Thiamin diphosphate carboxylase | Acetaldehyde + Thiamine diphosphate <-> Hydroxy ethyl Thiamin diphosphate | cytosol | - | U71_RS16065 | -
ALDD8x: aldehyde dehydrogenase D glyceraldehyde NAD | D-Glyceraldehyde + H2O + NAD+ -> D-glycerate + 2 H+ + NADH | cytosol | - | U71_RS11405 or U71_RS12290 | -
BGLA1: 6-phospho-beta-glucosidase | 6-Phospho-beta-D-glucosyl-(1,4)-D-glucose + H2O -> D-Glucose 6-phosphate + D-glucose | cytosol | 3.2.1.86 | U71_RS16445 | -
GALM1r: aldose 1-epimerase (glucose), reversible | beta D-glucose <-> D-glucose | cytosol | 5.1.3.3 | U71_RS13345 | -
HEX1: Hexokinase (D-Glucose:ATP) | ATP + D-glucose -> ADP + D-Glucose 6-phosphate + H+ | cytosol | 2.7.1.1, 2.7.1.2 | U71_RS09385 | -
ENO: Enolase | D-Glycerate 2-phosphate <-> H2O + Phosphoenolpyruvate | cytosol | 4.2.1.11 | 1158473.3.257_3.peg | -
PYK: Pyruvate Kinase | ADP + H+ + Phosphoenolpyruvate -> ATP + Pyruvate | cytosol | 2.7.1.40 | 1158473.3.1222_36.peg | -
LDH_L: L-Lactate Dehydrogenase | L-lactate + NAD+ <-> H+ + NADH + Pyruvate | cytosol | 1.1.1.27 | U71_RS14635 or U71_RS16320 | -
FRUK: fructose-1-phosphate kinase | ATP + D-Fructose 1-phosphate -> ADP + D-Fructose 1,6-bisphosphate + H+ | cytosol | 2.7.1.56 | U71_RS05000 and U71_RS12655 | -
HEXb: ATPD-glucose 6-phosphotransferase | ATP + beta D-glucose -> ADP + beta-D-glucose 6-phosphate + H+ | cytosol | 2.7.1.1 | U71_RS09385 | -
PFK_2: Phosphofructokinase | ATP + D-Tagatose 6-phosphate -> ADP + H+ + D-Tagatose 1,6-biphosphate | cytosol | 2.7.1.11 | (U71_RS05000 and U71_RS12655) or U71_RS10130 | -

Genes: U71_RS16445, U71_RS10300, U71_RS08390, U71_RS15870, U71_RS04540, U71_RS12290, U71_RS11405, 1158473.3.257_3.peg, 1158473.3.1628_5.peg, 1158473.3.2102_4.peg, 1158473.3.2010_9.peg, U71_RS05000, U71_RS12655, U71_RS06195, U71_RS13345, 1158473.3.1212_15.peg, 1158473.3.1443_12.peg, U71_RS09385, U71_RS14635, U71_RS16320, U71_RS06845, U71_RS09245, U71_RS06850, U71_RS04485, 1158473.3.1223_22.peg, U71_RS10130, 1158473.3.416_27.peg, 1158473.3.254_30.peg, 1158473.3.1916_33.peg, 1158473.3.256_34.peg, 1158473.3.1222_36.peg, U71_RS16065, 1158473.3.255_45.peg